Biosynthesis of antibiotics in Rhodotorula toruloides NP11 (part 1 of 2)
Subsystem of Rhodosporidium toruloides-GEM_v1.3.0 (ranaabarghout/kinGEMs), a genome-scale metabolic model of Rhodotorula toruloides NP11. It holds 276 reactions and 190 genes.
The model file names no subsystems; reactions are grouped by the subsystem or pathway that their identifiers have in BiGG, VMH, KEGG or MetaCyc, so a group may be only a fragment of its pathway.

reaction | equation | compartment | EC | gene rule | PMID
2-deoxy-D-arabino-heptulosonate 7-phosphate synthetase | D-erythrose 4-phosphate + H2O + phosphoenolpyruvate → 7-phospho-2-dehydro-3-deoxy-D-arabino-heptonic acid + phosphate | mitochondrion | 2.5.1.54 | RHTO_02272 or RHTO_03757 | -
2-oxo-4-methyl-3-carboxypentanoate decarboxylation | (2S)-2-isopropyl-3-oxosuccinate + H+ → 4-methyl-2-oxopentanoate + CO2 | cytoplasm | 2.6.1.42 | RHTO_05760 | -
4-methyl-2-oxopentanoate decarboxylase | 4-methyl-2-oxopentanoate + H+ → 3-methylbutanal + CO2 | cytoplasm | 4.1.1.- | RHTO_00098 | -
aldehyde dehydrogenase (isoamyl alcohol, NAD) | 3-methylbutanal + H+ + NADH → isoamylol + NAD | cytoplasm | 1.1.1.-, 1.1.1.1, 1.1.1.284 | RHTO_03062 or RHTO_03098 or RHTO_03559 | -
aldehyde dehydrogenase (isoamyl alcohol, NADP) | 3-methylbutanal + H+ + NADPH → isoamylol + NADP(+) | cytoplasm | 1.1.1.2 | RHTO_01922 or RHTO_01930 or RHTO_07249 or RHTO_07889 | -
aldehyde dehydrogenase (acetaldehyde, NADP) | acetaldehyde + H2O + NADP(+) → acetate + 2 H+ + NADPH | cytoplasm | 1.2.1.4 | RHTO_04310 or RHTO_04425 or RHTO_05838 | -
acetyl-CoA synthetase | acetate + ATP + CoA → acetyl-CoA + AMP + diphosphate | cytoplasm | 6.2.1.1 | RHTO_08027 | -
acetyl-CoA C-acetyltransferase | 2 acetyl-CoA → acetoacetyl-CoA + CoA | cytoplasm | 2.3.1.9 | RHTO_02048 | -
hydroxymethylglutaryl CoA synthase | acetoacetyl-CoA + acetyl-CoA + H2O → 3-hydroxy-3-methylglutaryl-CoA + CoA + H+ | cytoplasm | 2.3.3.10 | RHTO_02305 | -
hydroxymethylglutaryl CoA reductase | 3-hydroxy-3-methylglutaryl-CoA + 2 H+ + 2 NADPH → (R)-mevalonate + CoA + 2 NADP(+) | cytoplasm | 1.1.1.34 | RHTO_04045 | -
mevalonate kinase (atp) | (R)-mevalonate + ATP → (R)-5-phosphomevalonic acid + ADP + H+ | cytoplasm | 2.7.1.36 | RHTO_02122 | -
phosphomevalonate kinase | (R)-5-phosphomevalonic acid + ATP → (R)-5-diphosphomevalonic acid + ADP | cytoplasm | 2.7.4.2 | RHTO_02073 | -
mevalonate pyrophoshate decarboxylase | (R)-5-diphosphomevalonic acid + ATP → ADP + CO2 + isopentenyl diphosphate + phosphate | cytoplasm | 4.1.1.33 | RHTO_06005 | -
dimethylallyltranstransferase | isopentenyl diphosphate + prenyl diphosphate(3-) → diphosphate + geranyl diphosphate | cytoplasm | 2.5.1.1, 2.5.1.10 | RHTO_01660 | -
geranyltranstransferase | geranyl diphosphate + isopentenyl diphosphate → farnesyl diphosphate + diphosphate | cytoplasm | 2.5.1.1, 2.5.1.10 | RHTO_01660 | -
farnesyltranstransferase | farnesyl diphosphate + isopentenyl diphosphate → geranylgeranyl diphosphate + diphosphate | cytoplasm | 2.5.1.-, 2.5.1.1, 2.5.1.10, 2.5.1.29 | RHTO_02504 | -
squalene synthase | 2 farnesyl diphosphate + H+ + NADPH → 2 diphosphate + NADP(+) + squalene | cytoplasm | 2.5.1.21 | RHTO_02590 | -
aldehyde dehydrogenase (indole-3-acetaldehyde, NADP) | H2O + indol-3-ylacetaldehyde + NADP(+) → 2 H+ + indole-3-acetate + NADPH | cytoplasm | 1.2.1.4 | RHTO_04310 or RHTO_04425 or RHTO_05838 | -
C-3 sterol dehydrogenase | NADP(+) + zymosterol intermediate 1c → CO2 + H+ + NADPH + zymosterol intermediate 2 | cytoplasm | 1.1.1.170 | RHTO_05176 | -
C-3 sterol keto reductase (zymosterol) | H+ + NADPH + zymosterol intermediate 2 → NADP(+) + zymosterol | cytoplasm | 1.1.1.270 | RHTO_07171 | -
glucose 6-phosphate dehydrogenase | D-glucose 6-phosphate + NADP(+) → 6-O-phosphono-D-glucono-1,5-lactone + H+ + NADPH | cytoplasm | 1.1.1.49 | RHTO_07853 | -
6-phosphogluconolactonase | 6-O-phosphono-D-glucono-1,5-lactone + H2O → 6-phospho-D-gluconate + H+ | cytoplasm | 3.1.1.31 | RHTO_07939 | -
phosphogluconate dehydrogenase | 6-phospho-D-gluconate + NADP(+) → CO2 + D-ribulose 5-phosphate + NADPH | cytoplasm | 1.1.1.44 | RHTO_02788 | -
ribose-5-phosphate isomerase | D-ribulose 5-phosphate → ribose-5-phosphate | cytoplasm | 5.3.1.6 | RHTO_06311 | -
phosphoribosylpyrophosphate synthetase | ATP + ribose-5-phosphate → AMP + H+ + PRPP | cytoplasm | 2.7.6.1 | RHTO_02591 or RHTO_04328 | -
anthranilate phosphoribosyltransferase | anthranilate + PRPP → diphosphate + N-(5-phospho-beta-D-ribosyl)anthranilate | cytoplasm | 2.4.2.18 | RHTO_07763 | -
phosphoribosylanthranilate isomerase | N-(5-phospho-beta-D-ribosyl)anthranilate → 1-(2-carboxyphenylamino)-1-deoxy-D-ribulose 5-phosphate | cytoplasm | 5.3.1.24 | RHTO_02564 | -
indole-3-glycerol-phosphate synthase | 1-(2-carboxyphenylamino)-1-deoxy-D-ribulose 5-phosphate + H+ → 1-C-(indol-3-yl)glycerol 3-phosphate + CO2 + H2O | cytoplasm | 4.1.1.48, 4.1.3.27 | RHTO_02564 | -
tryptophan synthase (indoleglycerol phosphate) | 1-C-(indol-3-yl)glycerol 3-phosphate + L-serine → glyceraldehyde 3-phosphate + H2O + L-tryptophan | cytoplasm | 4.2.1.20 | RHTO_04213 or RHTO_04214 | -
glyceraldehyde-3-phosphate dehydrogenase | glyceraldehyde 3-phosphate + NAD + phosphate → 1,3-bisphospho-D-glycerate + H+ + NADH | cytoplasm | 1.2.1.12 | RHTO0S_19e00408g or RHTO_01292 or RHTO_03746 | -
diphosphoglyceromutase | 1,3-bisphospho-D-glycerate → 2,3-bisphospho-D-glyceric acid + H+ | cytoplasm | 5.4.2.11 | RHTO_07773 | -
phosphoglycerate kinase | 1,3-bisphospho-D-glycerate + ADP → 3-phosphonato-D-glycerate(3-) + ATP | cytoplasm | 2.7.2.3 | RHTO0S_30e00254g or RHTO_00033 | -
phosphoglycerate dehydrogenase | 3-phosphonato-D-glycerate(3-) + NAD → 3-phospho-hydroxypyruvate + H+ + NADH | cytoplasm | 1.1.1.399, 1.1.1.95 | RHTO_00279 or RHTO_07093 | -
phosphoserine transaminase | 3-phospho-hydroxypyruvate + L-glutamate → 2-oxoglutarate + 3-phospho-serine | cytoplasm | 2.6.1.52 | RHTO_03027 | -
aspartate transaminase | 2-oxoglutarate + L-aspartate → L-glutamate + oxaloacetate | cytoplasm | 2.6.1.1 | RHTO_00425 | -
2-aminoadipate transaminase | 2-oxoadipic acid + L-glutamate → 2-oxoglutarate + L-2-aminoadipate | cytoplasm | 2.6.1.39, 2.6.1.57, 2.6.1.7 | RHTO_07353 | -
glutamate synthase (NADH2) | 2-oxoglutarate + H+ + L-glutamine + NADH → 2 L-glutamate + NAD | cytoplasm | 1.4.1.14 | RHTO_00025 | -
glutamate 5-kinase | ATP + L-glutamate → ADP + L-gamma-glutamyl phosphate | cytoplasm | 2.7.2.11 | RHTO_02811 | -
glutamate-5-semialdehyde dehydrogenase | H+ + L-gamma-glutamyl phosphate + NADPH → L-glutamic 5-semialdehyde + NADP(+) + phosphate | cytoplasm | 1.2.1.41 | RHTO_05993 | -
isocitrate dehydrogenase (NADP) | isocitrate + NADP(+) → 2-oxoglutarate + CO2 + NADPH | cytoplasm | 1.1.1.42 | RHTO_04315 | -
isoleucine transaminase | 2-oxoglutarate + L-isoleucine → (S)-3-methyl-2-oxopentanoate + L-glutamate | cytoplasm | 2.6.1.42 | RHTO_05760 | -
3-methyl-2-oxopentanoate decarboxylase | (S)-3-methyl-2-oxopentanoate + H+ → 2-methylbutanal + CO2 | cytoplasm | 4.1.1.-, 4.1.1.1, 4.1.1.43, 4.1.1.74 | RHTO_00098 | -
aldehyde dehydrogenase (2-methylbutanol, NAD) | 2-methylbutanal + H+ + NADH → 2-methylbutanol + NAD | cytoplasm | 1.1.1.-, 1.1.1.1, 1.1.1.284 | RHTO_03062 or RHTO_03098 or RHTO_03559 | -
aldehyde dehydrogenase (2-methylbutanol, NADP) | 2-methylbutanal + H+ + NADPH → 2-methylbutanol + NADP(+) | cytoplasm | 1.1.1.-, 1.1.1.2 | RHTO_00641 or RHTO_01922 or RHTO_01930 or RHTO_03963 or RHTO_06555 or RHTO_07249 or RHTO_07889 | -
prephenate dehydrogenase (NADP) | NADP(+) + prephenate → 3-(4-hydroxyphenyl)pyruvate + CO2 + NADPH | cytoplasm | 1.3.1.13 | RHTO_05944 | -
tyrosine transaminase | 3-(4-hydroxyphenyl)pyruvate + L-glutamate → 2-oxoglutarate + L-tyrosine | cytoplasm | 2.6.1.39, 2.6.1.57 | RHTO_00143 or RHTO_07034 | -
L-erythro-4-hydroxyglutamate:2-oxoglutarate aminotransferase | 2-oxoglutarate + erythro-4-hydroxy-L-glutamic acid → 4-hydroxy-2-oxoglutarate + L-glutamate | cytoplasm | 2.6.1.1 | RHTO_00425 | -
histidinol-phosphate transaminase | 3-(imidazol-4-yl)-2-oxopropyl dihydrogen phosphate + L-glutamate → 2-oxoglutarate + L-histidinol phosphate | cytoplasm | 2.6.1.9 | RHTO_06254 | -
leucine transaminase | 2-oxoglutarate + L-leucine → 4-methyl-2-oxopentanoate + L-glutamate | cytoplasm | 2.6.1.42 | RHTO_05760 | -
saccharopine dehydrogenase (NADP, L-glutamate forming) | H+ + L-allysine + L-glutamate + NADPH → H2O + L-saccharopine + NADP(+) | cytoplasm | 1.5.1.10 | RHTO_04540 | -
saccharopine dehydrogenase (NAD, L-lysine forming) | H2O + L-saccharopine + NAD → 2-oxoglutarate + H+ + L-lysine + NADH | cytoplasm | 1.5.1.7 | RHTO_03579 | -
ornithine transaminase | 2-oxoglutarate + ornithine → L-glutamate + L-glutamic 5-semialdehyde | cytoplasm | 2.6.1.13 | RHTO_02358 | -
phenylalanine transaminase | 2-oxoglutarate + L-phenylalanine → keto-phenylpyruvate + L-glutamate | cytoplasm | 2.6.1.39, 2.6.1.57 | RHTO_00143 or RHTO_07034 | -
tryptophan transaminase | keto-phenylpyruvate + L-tryptophan → indole-3-pyruvate + L-phenylalanine | cytoplasm | 2.6.1.57, 2.6.1.7 | RHTO_07034 | -
indole-3-pyruvate decarboxylase | H+ + indole-3-pyruvate → CO2 + indol-3-ylacetaldehyde | cytoplasm | 4.1.1.-, 4.1.1.1, 4.1.1.43, 4.1.1.74 | RHTO_00098 | -
aldehyde dehydrogenase (tryptophol, NAD) | H+ + indol-3-ylacetaldehyde + NADH → NAD + tryptophol | cytoplasm | 1.1.1.-, 1.1.1.1, 1.1.1.284 | RHTO_03062 or RHTO_03098 or RHTO_03559 | -
phenylalanine transaminase | L-phenylalanine + pyruvate → keto-phenylpyruvate + L-alanine | cytoplasm | 2.6.1.57, 2.6.1.7 | RHTO_07034 | -
alanine glyoxylate aminotransferase | glyoxylate + L-alanine → L-glycine + pyruvate | cytoplasm | 2.6.1.44 | RHTO_05191 | -
phosphoribosylglycinamidine synthetase | 5-phosphoribosylamine + ATP + L-glycine → 5-phospho-ribosyl-glycineamide + ADP + H+ + phosphate | cytoplasm | 6.3.3.1, 6.3.4.13 | RHTO_01050 | -
glycinamide ribotide transformylase | 10-formyl-THF + 5-phospho-ribosyl-glycineamide → 5'-phosphoribosyl-N-formylglycineamide + H+ + THF | cytoplasm | 2.1.2.2 | RHTO_01888 | -
5'-phosphoribosylformyl glycinamidine synthetase | 5'-phosphoribosyl-N-formylglycineamide + ATP + H2O + L-glutamine → 5'-phosphoribosyl-N-formylglycineamidine + ADP + H+ + L-glutamate + phosphate | cytoplasm | 6.3.5.3 | RHTO_02389 | -
phopshoribosylaminoimidazole synthetase | 5'-phosphoribosyl-N-formylglycineamidine + ATP → 5'-phosphoribosyl-5-aminoimidazole + ADP + 2 H+ + phosphate | cytoplasm | 6.3.3.1, 6.3.4.13 | RHTO_01050 | -
glycine hydroxymethyltransferase | L-serine + THF → 5,10-methylenetetrahydrofolate + H2O + L-glycine | cytoplasm | 2.1.2.1 | RHTO_04131 | -
pyruvate decarboxylase | H+ + pyruvate → acetaldehyde + CO2 | cytoplasm | 4.1.1.-, 4.1.1.1, 4.1.1.43, 4.1.1.74 | RHTO_00098 | -
acetaldehyde condensation | 2 acetaldehyde → (R)-acetoin | cytoplasm | 4.1.1.-, 4.1.1.1, 4.1.1.43, 4.1.1.74 | RHTO_00098 | -
pyruvate decarboxylase (acetoin-forming) | acetaldehyde + H+ + pyruvate → (R)-acetoin + CO2 | cytoplasm | 4.1.1.-, 4.1.1.1, 4.1.1.43, 4.1.1.74 | RHTO_00098 | -
alcohol dehydrogenase, (acetaldehyde to ethanol) | acetaldehyde + H+ + NADH → ethanol + NAD | cytoplasm | 1.1.1.1 | RHTO_03062 or RHTO_03098 | -
alcohol dehydrogenase (ethanol to acetaldehyde) | ethanol + NAD → acetaldehyde + H+ + NADH | cytoplasm | 1.1.1.1 | RHTO_03062 | -
tyrosine transaminase | 3-(4-hydroxyphenyl)pyruvate + L-alanine → L-tyrosine + pyruvate | cytoplasm | 2.6.1.57, 2.6.1.7 | RHTO_07034 | -
tryptophan transaminase | 2-oxoglutarate + L-tryptophan → indole-3-pyruvate + L-glutamate | cytoplasm | 2.6.1.39, 2.6.1.57 | RHTO_00143 or RHTO_07034 | -
valine transaminase | 2-oxoglutarate + L-valine → 3-methyl-2-oxobutanoate + L-glutamate | cytoplasm | 2.6.1.42 | RHTO_05760 | -
3-methyl-2-oxobutanoate decarboxylase | 3-methyl-2-oxobutanoate + H+ → CO2 + isobutyraldehyde | cytoplasm | 4.1.1.-, 4.1.1.1, 4.1.1.43, 4.1.1.74 | RHTO_00098 | -
aldehyde dehydrogenase (isobutyl alcohol, NAD) | H+ + isobutyraldehyde + NADH → isobutanol + NAD | cytoplasm | 1.1.1.-, 1.1.1.1, 1.1.1.284 | RHTO_03062 or RHTO_03098 or RHTO_03559 | -
aldehyde dehydrogenase (isobutyl alcohol, NADP) | H+ + isobutyraldehyde + NADPH → isobutanol + NADP(+) | cytoplasm | 1.1.1.2 | RHTO_01922 or RHTO_01930 or RHTO_07249 or RHTO_07889 | -
L-aminoadipate-semialdehyde dehydrogenase (NADPH) | ATP + H+ + L-2-aminoadipate + NADPH → AMP + diphosphate + L-allysine + NADP(+) | cytoplasm | 1.2.1.31, 1.2.1.95, 2.7.8.7 | RHTO_01494 and RHTO_06911 | -
phosphoenolpyruvate carboxykinase | ATP + oxaloacetate → ADP + CO2 + phosphoenolpyruvate | cytoplasm | 4.1.1.49 | RHTO_07480 | -
3-deoxy-D-arabino-heptulosonate 7-phosphate synthetase | D-erythrose 4-phosphate + H2O + phosphoenolpyruvate → 7-phospho-2-dehydro-3-deoxy-D-arabino-heptonic acid + phosphate | cytoplasm | 2.5.1.54 | RHTO_02272 or RHTO_03757 | -
3-dehydroquinate synthase | 7-phospho-2-dehydro-3-deoxy-D-arabino-heptonic acid → 3-dehydroquinate + phosphate | cytoplasm | 1.1.1.25, 2.5.1.19, 2.7.1.71, 4.2.1.10, 4.2.3.4 | RHTO_01057 | -
3-dehydroquinate dehydratase | 3-dehydroquinate → 3-dehydroshikimate + H2O | cytoplasm | 1.1.1.25, 2.5.1.19, 2.7.1.71, 4.2.1.10, 4.2.3.4 | RHTO_01057 | -
shikimate dehydrogenase | 3-dehydroshikimate + H+ + NADPH → NADP(+) + shikimate | cytoplasm | 1.1.1.25, 2.5.1.19, 2.7.1.71, 4.2.1.10, 4.2.3.4 | RHTO_01057 | -
shikimate kinase | ATP + shikimate → 3-phosphoshikimic acid + ADP + H+ | cytoplasm | 1.1.1.25, 2.5.1.19, 2.7.1.71, 4.2.1.10, 4.2.3.4 | RHTO_01057 | -
3-phosphoshikimate 1-carboxyvinyltransferase | 3-phosphoshikimic acid + phosphoenolpyruvate → 5-O-(1-carboxyvinyl)-3-phosphoshikimic acid + phosphate | cytoplasm | 1.1.1.25, 2.5.1.19, 2.7.1.71, 4.2.1.10, 4.2.3.4 | RHTO_01057 | -
chorismate synthase | 5-O-(1-carboxyvinyl)-3-phosphoshikimic acid → chorismate + phosphate | cytoplasm | 4.2.3.5 | RHTO_05784 | -
anthranilate synthase | chorismate + L-glutamine → anthranilate + H+ + L-glutamate + pyruvate | cytoplasm | 4.1.3.27 | RHTO_02730 and RHTO_02564 | -
chorismate mutase | chorismate → prephenate | cytoplasm | 5.4.99.5 | RHTO_03895 | -
prephenate dehydratase | H+ + prephenate → CO2 + H2O + keto-phenylpyruvate | cytoplasm | 4.2.1.51 | RHTO_03474 | -
pyruvate kinase | ADP + H+ + phosphoenolpyruvate → ATP + pyruvate | cytoplasm | 2.7.1.40 | RHTO_01610 | -
phosphoserine phosphatase (L-serine) | 3-phospho-serine + H2O → L-serine + phosphate | cytoplasm | 3.1.3.3 | RHTO_03868 | -
cystathionine beta-synthase | L-homocysteine + L-serine → H2O + L-cystathionine | cytoplasm | 4.2.1.22 | RHTO_00024 | -
cystathionine g-lyase | H2O + L-cystathionine → 2-oxobutanoate + ammonium + L-cysteine | cytoplasm | 4.4.1.1 | RHTO_01498 or RHTO_02122 | -
cystathionine gamma-synthase | L-cysteine + O-acetyl-L-homoserine → acetate + H+ + L-cystathionine | cytoplasm | 2.5.1.48 | RHTO_00815 | -
O-succinylhomoserine lyase (L-cysteine) | L-cysteine + O-succinyl-L-homoserine → H+ + L-cystathionine + succinate | cytoplasm | 4.4.1.1 | RHTO_00815 or RHTO_01498 or RHTO_02122 | -
L-serine deaminase | L-serine → ammonium + pyruvate | cytoplasm | 4.3.1.17, 4.3.1.19 | RHTO_04169 | -
phosphoglycerate mutase | 3-phosphonato-D-glycerate(3-) → 2-phospho-D-glyceric acid | cytoplasm | 5.4.2.11 | RHTO_04793 or RHTO_07535 or RHTO_07773 | -
enolase | 2-phospho-D-glyceric acid → H2O + phosphoenolpyruvate | cytoplasm | 4.2.1.11 | RHTO_00323 | -
transaldolase | glyceraldehyde 3-phosphate + sedoheptulose 7-phosphate → D-erythrose 4-phosphate + D-fructose 6-phosphate | cytoplasm | 2.2.1.2 | RHTO_06955 | -
transketolase 2 | D-erythrose 4-phosphate + D-xylulose 5-phosphate → D-fructose 6-phosphate + glyceraldehyde 3-phosphate | cytoplasm | 2.2.1.1 | RHTO_03248 or RHTO_03251 | -
glutamine-fructose-6-phosphate transaminase | D-fructose 6-phosphate + L-glutamine → alpha-D-glucosamine 6-phosphate + L-glutamate | cytoplasm | 2.6.1.16 | RHTO_02328 or RHTO_02329 | -
phosphofructokinase | ATP + D-fructose 6-phosphate → ADP + D-fructose 1,6-bisphosphate + H+ | cytoplasm | 2.7.1.11 | RHTO_00494 | -
fructose-bisphosphatase | D-fructose 1,6-bisphosphate + H2O → D-fructose 6-phosphate + phosphate | cytoplasm | 3.1.3.11 | RHTO_03046 | -
fructose-bisphosphate aldolase | D-fructose 1,6-bisphosphate → dihydroxyacetone phosphate + glyceraldehyde 3-phosphate | cytoplasm | 4.1.2.13 | RHTO_03043 | -
triose-phosphate isomerase | dihydroxyacetone phosphate → glyceraldehyde 3-phosphate | cytoplasm | 5.3.1.1 | RHTO_01329 | -
phosphoribosylpyrophosphate amidotransferase | H2O + L-glutamine + PRPP → 5-phosphoribosylamine + diphosphate + L-glutamate | cytoplasm | 2.4.2.14 | RHTO_02924 | -
transketolase 1 | D-xylulose 5-phosphate + ribose-5-phosphate → glyceraldehyde 3-phosphate + sedoheptulose 7-phosphate | cytoplasm | 2.2.1.1 | RHTO_03248 or RHTO_03251 | -
phosphofructokinase (s7p) | ATP + sedoheptulose 7-phosphate → ADP + H+ + sedoheptulose 1,7-bisphosphate | cytoplasm | 2.7.1.11 | RHTO_00494 | -
sedoheptulose 1,7-bisphosphate D-glyceraldehyde-3-phosphate-lyase | sedoheptulose 1,7-bisphosphate → D-erythrose 4-phosphate + dihydroxyacetone phosphate | cytoplasm | 4.1.2.13 | RHTO_03043 | -
sedoheptulose bisphosphatase | sedoheptulose 1,7-bisphosphate → phosphate + sedoheptulose 7-phosphate | cytoplasm | 3.1.3.37 | RHTO_05036 | -
ribulose 5-phosphate 3-epimerase | D-ribulose 5-phosphate → D-xylulose 5-phosphate | cytoplasm | 5.1.3.1 | RHTO_05984 | -
S-adenosyl-methionine delta-24-sterol-c-methyltransferase | S-adenosyl-L-methionine + zymosterol → fecosterol + H+ + S-adenosyl-L-homocysteine | cytoplasm | 2.1.1.41 | RHTO_00856 | -
C-8 sterol isomerase | fecosterol → episterol | cytoplasm | 5.-.-.- | RHTO_02709 | -
C-5 sterol desaturase | episterol + H+ + NADPH + oxygen → ergosta-5,7,24(28)-trien-3beta-ol + 2 H2O + NADP(+) | cytoplasm | 1.14.19.20 | RHTO_05229 | -
C-22 sterol desaturase (NADP) | ergosta-5,7,24(28)-trien-3beta-ol + H+ + NADPH + oxygen → ergosta-5,7,22,24(28)-tetraen-3beta-ol + 2 H2O + NADP(+) | cytoplasm | 1.14.19.41 | RHTO_01252 | -
isopentenyl-diphosphate D-isomerase | isopentenyl diphosphate → prenyl diphosphate(3-) | cytoplasm | 5.3.3.2 | RHTO_05138 | -
mevalonate kinase (ctp) | (R)-mevalonate + CTP → (R)-5-phosphomevalonic acid + CDP + H+ | cytoplasm | 2.7.1.36 | RHTO_02122 | -
nucleoside diphosphate kinase | ATP + CDP → ADP + CTP | cytoplasm | 2.7.4.6 | RHTO_03292 | -
mevalonate kinase (gtp) | (R)-mevalonate + GTP → (R)-5-phosphomevalonic acid + GDP + H+ | cytoplasm | 2.7.1.36 | RHTO_02122 | -
mevalonate kinase (UTP) | (R)-mevalonate + UTP → (R)-5-phosphomevalonic acid + H+ + UDP | cytoplasm | 2.7.1.36 | RHTO_02122 | -
homoserine O-trans-acetylase | acetyl-CoA + L-homoserine → CoA + O-acetyl-L-homoserine | cytoplasm | 2.3.1.31 | RHTO_04917 | -
O-acetylhomoserine (thiol)-lyase | methanethiol + O-acetyl-L-homoserine → acetate + H+ + L-methionine | cytoplasm | 2.5.1.47, 2.5.1.49 | RHTO_02616 | -
O-acetylhomoserine (thiol)-lyase | hydrogen sulfide + O-acetyl-L-homoserine → acetate + H+ + L-homocysteine | cytoplasm | 2.5.1.47, 2.5.1.49 | RHTO_02616 | -
2-oxo-4-methyl-3-carboxypentanoate decarboxylation | (2S)-2-isopropyl-3-oxosuccinate + H+ → 4-methyl-2-oxopentanoate + CO2 | mitochondrion | 2.6.1.42 | RHTO_08045 | -
3',5'-bisphosphate nucleotidase | adenosine 3',5'-bismonophosphate + H2O → AMP + phosphate | cytoplasm | 3.1.3.7 | RHTO_03653 | -
acetolactate synthase | H+ + 2 pyruvate → 2-acetyllactic acid + CO2 | mitochondrion | 2.2.1.6 | (RHTO_03988 and RHTO_03298) or RHTO_03298 | -
acetohydroxy acid isomeroreductase | 2-acetyllactic acid + H+ + NADPH → (R)-2,3-dihydroxy-3-methylbutanoate + NADP(+) | mitochondrion | 1.1.1.86 | RHTO_04566 | -
dihydroxy-acid dehydratase (2,3-dihydroxy-3-methylbutanoate) | (R)-2,3-dihydroxy-3-methylbutanoate → 3-methyl-2-oxobutanoate + H2O | mitochondrion | 4.2.1.9 | RHTO_06694 or RHTO_08062 | -
aldehyde dehydrogenase (acetylaldehyde, NADP) | acetaldehyde + H2O + NADP(+) → acetate + 2 H+ + NADPH | mitochondrion | 1.2.1.5 | RHTO_02062 or RHTO_04310 or RHTO_04425 or RHTO_05838 | -
acetyl-CoA synthetase | acetate + ATP + CoA → acetyl-CoA + AMP + diphosphate | mitochondrion | 6.2.1.1 | RHTO_08027 | -
acetyl-CoA C-acetyltransferase | 2 acetyl-CoA → acetoacetyl-CoA + CoA | mitochondrion | 2.3.1.9 | RHTO_02048 | -
hydroxymethylglutaryl CoA synthase | acetoacetyl-CoA + acetyl-CoA + H2O → 3-hydroxy-3-methylglutaryl-CoA + CoA + H+ | mitochondrion | 2.3.3.10 | RHTO_02305 | -
citrate synthase | acetyl-CoA + H2O + oxaloacetate → citrate + CoA + H+ | mitochondrion | 2.3.3.1 | RHTO_06406 | -
citrate to cis-aconitate(3-) | citrate → cis-aconitate + H2O | mitochondrion | 4.2.1.3 | RHTO_00539 or RHTO_08030 | -
cis-aconitate(3-) to isocitrate | cis-aconitate + H2O → isocitrate | mitochondrion | 4.2.1.3 | RHTO_00539 or RHTO_08030 | -
isocitrate dehydrogenase (NAD+) | isocitrate + NAD → 2-oxoglutarate + CO2 + NADH | mitochondrion | 1.1.1.41 | RHTO_01289 or RHTO_01290 | -
isoleucine transaminase | 2-oxoglutarate + L-isoleucine → (S)-3-methyl-2-oxopentanoate + L-glutamate | mitochondrion | 2.6.1.42 | RHTO_08045 | -
acteylornithine transaminase | 2-acetamido-5-oxopentanoate + L-glutamate → 2-oxoglutarate + N(2)-acetyl-L-ornithine | mitochondrion | 2.6.1.11 | RHTO_07003 | -
L-erythro-4-hydroxyglutamate:2-oxoglutarate aminotransferase | 2-oxoglutarate + erythro-4-hydroxy-L-glutamic acid → 4-hydroxy-2-oxoglutarate + L-glutamate | mitochondrion | 2.6.1.1 | RHTO_01027 | -
aspartate transaminase | L-glutamate + oxaloacetate → 2-oxoglutarate + L-aspartate | mitochondrion | 2.6.1.1 | RHTO_01027 | -
leucine transaminase | 2-oxoglutarate + L-leucine → 4-methyl-2-oxopentanoate + L-glutamate | mitochondrion | 2.6.1.42 | RHTO_08045 | -